Metabolic pathways - Thalassobaculum sp. OXR-137 (part 6 of 8)
KEGG pathway thar01100
Organism: Thalassobaculum sp. OXR-137 (Prokaryotes > Bacteria > Alphaproteobacteria > Thalassobaculum)
The steps and any description are KEGG's general ones. This genome's genes are matched to them by orthology.

[Further reactions]
  L-Glutamate <=> (S)-1-Pyrroline-5-carboxylate. (S)-1-Pyrroline-5-carboxylate + NAD+ + 2 H2O <=> L-Glutamate + NADH + H+ (R00707, EC 1.2.1.88). Catalysed by RHH-type transcriptional regulator, proline utilization regulon repressor / proline dehydrogenase / delta 1-pyrroline-5-carboxylate dehydrogenase: putA.
  2-Oxoglutarate <=> L-Glutamate. L-Glutamate + NAD+ + H2O <=> 2-Oxoglutarate + Ammonia + NADH + H+ (R00243, EC 1.4.1.2). Catalysed by glutamate dehydrogenase: T8K17_04290.
  Glyoxylate <=> Glycolate. Glycolate + NADP+ <=> Glyoxylate + NADPH + H+ (R00465, EC 1.1.1.79). Catalysed by glyoxylate/hydroxypyruvate reductase: T8K17_08145, T8K17_08150.
  (4R)-4-Hydroxy-2-oxoglutarate <=> L-erythro-4-Hydroxyglutamate. L-erythro-4-Hydroxyglutamate + 2-Oxoglutarate <=> (4R)-4-Hydroxy-2-oxoglutarate + L-Glutamate (R05052, EC 2.6.1.1). Catalysed by aspartate aminotransferase: T8K17_11640.
  L-erythro-4-Hydroxyglutamate <=> L-1-Pyrroline-3-hydroxy-5-carboxylate. L-1-Pyrroline-3-hydroxy-5-carboxylate + NAD+ + 2 H2O <=> L-erythro-4-Hydroxyglutamate + NADH + H+ (R04444, EC 1.2.1.88). Catalysed by RHH-type transcriptional regulator, proline utilization regulon repressor / proline dehydrogenase / delta 1-pyrroline-5-carboxylate dehydrogenase: putA.
  L-erythro-4-Hydroxyglutamate <=> L-1-Pyrroline-3-hydroxy-5-carboxylate. L-1-Pyrroline-3-hydroxy-5-carboxylate + NADP+ + 2 H2O <=> L-erythro-4-Hydroxyglutamate + NADPH + H+ (R04445, EC 1.2.1.88). Catalysed by RHH-type transcriptional regulator, proline utilization regulon repressor / proline dehydrogenase / delta 1-pyrroline-5-carboxylate dehydrogenase: putA.
  L-erythro-4-Hydroxyglutamate <=> L-4-Hydroxyglutamate semialdehyde. L-erythro-4-Hydroxyglutamate + NADH + H+ <=> L-4-Hydroxyglutamate semialdehyde + NAD+ + H2O (R05051, EC 1.2.1.88). Catalysed by RHH-type transcriptional regulator, proline utilization regulon repressor / proline dehydrogenase / delta 1-pyrroline-5-carboxylate dehydrogenase: putA.
  (4R)-4-Hydroxy-2-oxoglutarate <=> L-erythro-4-Hydroxyglutamate. D-Aspartate + (4R)-4-Hydroxy-2-oxoglutarate <=> Oxaloacetate + L-erythro-4-Hydroxyglutamate (R05053, EC 2.6.1.21). Catalysed by D-alanine transaminase: dat (T8K17_18295).
  Glyoxylate <=> Glycolate. Glycolate + Acceptor <=> Glyoxylate + Reduced acceptor (R00476, EC 1.1.99.14). Catalysed by glycolate dehydrogenase FAD-linked subunit: T8K17_23810; glycolate dehydrogenase FAD-binding subunit: T8K17_23805; glycolate dehydrogenase iron-sulfur subunit: glcF.
  L-Serine + Glyoxylate <=> Glycine + Hydroxypyruvate. L-Serine + Pyruvate <=> Hydroxypyruvate + L-Alanine (R00585, EC 2.6.1.51). Catalysed by alanine-glyoxylate transaminase / serine-glyoxylate transaminase / serine-pyruvate transaminase: T8K17_03965, T8K17_06565, T8K17_10055.
  Pyridoxine <=> Pyridoxine phosphate. ATP + Pyridoxine <=> ADP + Pyridoxine phosphate (R01909, EC 2.7.1.35). Catalysed by pyridoxine kinase: pdxY (T8K17_05660).
  Glycine <=> L-Threonine. L-Threonine <=> Glycine + Acetaldehyde (R00751, EC 4.1.2.48). Catalysed by threonine aldolase: T8K17_14465, ltaE (T8K17_21050).
  D-Threonine <=> Glycine. D-Threonine <=> Glycine + Acetaldehyde (R08195, EC 4.1.2.42). Catalysed by D-threonine aldolase: T8K17_02005.
  Oxaloacetate <=> Pyruvate. Oxaloacetate <=> Pyruvate + CO2 (R00217, EC 4.1.1.112). Catalysed by oxaloacetate decarboxylase: T8K17_16860.
  Acetate <=> Acetyl-CoA. ATP + Acetate + CoA <=> ADP + Acetyl-CoA + Orthophosphate (R00229, EC 6.2.1.13). Catalysed by acetate---CoA ligase (ADP-forming): T8K17_06625, T8K17_23750.
  Acetate <=> Acetyl adenylate. ATP + Acetate <=> Diphosphate + Acetyl adenylate (R00316, EC 6.2.1.1). Catalysed by acetyl-CoA synthetase: T8K17_07385, T8K17_09065, acs.
  Acetyl adenylate <=> Acetyl-CoA. Acetyl adenylate + CoA <=> AMP + Acetyl-CoA (R00236, EC 6.2.1.1). Catalysed by acetyl-CoA synthetase: T8K17_07385, T8K17_09065, acs.
  Acetaldehyde <=> Acetate. Acetaldehyde + NAD+ + H2O <=> Acetate + NADH + H+ (R00710, EC 1.2.1.3). Catalysed by aldehyde dehydrogenase (NAD+): T8K17_07250, T8K17_17595.
  Acetaldehyde <=> Phosphonoacetaldehyde. Phosphonoacetaldehyde + H2O <=> Acetaldehyde + Orthophosphate (R00747, EC 3.11.1.1). Catalysed by phosphonoacetaldehyde hydrolase: phnX (T8K17_22060).
  Methylphosphonate <=> alpha-D-Ribose 1-methylphosphonate 5-triphosphate. ATP + Methylphosphonate <=> alpha-D-Ribose 1-methylphosphonate 5-triphosphate + Adenine (R10185, EC 2.7.8.37). Catalysed by alpha-D-ribose 1-methylphosphonate 5-triphosphate synthase subunit PhnL: phnL (T8K17_19440); alpha-D-ribose 1-methylphosphonate 5-triphosphate synthase subunit PhnI: T8K17_19425; alpha-D-ribose 1-methylphosphonate 5-triphosphate synthase subunit PhnH: phnH (T8K17_19420); alpha-D-ribose 1-methylphosphonate 5-triphosphate synthase subunit PhnG: phnG (T8K17_19415).
  alpha-D-Ribose 1-methylphosphonate 5-triphosphate <=> alpha-D-Ribose 1-methylphosphonate 5-phosphate. alpha-D-Ribose 1-methylphosphonate 5-triphosphate + H2O <=> alpha-D-Ribose 1-methylphosphonate 5-phosphate + Diphosphate (R10186, EC 3.6.1.63). Catalysed by alpha-D-ribose 1-methylphosphonate 5-triphosphate diphosphatase: T8K17_10555, T8K17_19125, T8K17_19445.
  alpha-D-Ribose 1-methylphosphonate 5-phosphate <=> alpha-D-Ribose 1,2-cyclic phosphate 5-phosphate. alpha-D-Ribose 1-methylphosphonate 5-phosphate + S-Adenosyl-L-methionine + Reduced acceptor <=> alpha-D-Ribose 1,2-cyclic phosphate 5-phosphate + Methane + L-Methionine + 5'-Deoxyadenosine + Acceptor (R10204, EC 4.7.1.1). Catalysed by alpha-D-ribose 1-methylphosphonate 5-phosphate C-P lyase: T8K17_19430.
  alpha-D-Ribose 1,2-cyclic phosphate 5-phosphate <=> D-Ribose 1,5-bisphosphate. alpha-D-Ribose 1,2-cyclic phosphate 5-phosphate + H2O <=> D-Ribose 1,5-bisphosphate (R10205, EC 3.1.4.55). Catalysed by phosphoribosyl 1,2-cyclic phosphate phosphodiesterase: T8K17_18140.
  D-Ribose 1,5-bisphosphate <=> 5-Phospho-alpha-D-ribose 1-diphosphate. D-Ribose 1,5-bisphosphate + ATP <=> 5-Phospho-alpha-D-ribose 1-diphosphate + ADP (R06836, EC 2.7.4.23). Catalysed by ribose 1,5-bisphosphokinase: phnN (T8K17_19455).
  Pyruvate <=> (R)-Lactate. (R)-Lactate + 2 Ferricytochrome c <=> Pyruvate + 2 Ferrocytochrome c + 2 H+ (R00197, EC 1.1.2.4). Catalysed by D-lactate dehydrogenase (cytochrome): T8K17_13110.
  Acetyl phosphate <=> Acetate. Acetyl phosphate + H2O <=> Acetate + Orthophosphate (R00317, EC 3.6.1.7). Catalysed by acylphosphatase: T8K17_24550.
  Pyruvate <=> Acetyl-CoA. Pyruvate + CoA + NAD+ <=> Acetyl-CoA + CO2 + NADH + H+ (R00209, EC 1.2.1.104). Catalysed by pyruvate dehydrogenase E1 component subunit alpha: pdhA (T8K17_18620); pyruvate dehydrogenase E1 component subunit beta: T8K17_18615; pyruvate dehydrogenase E1 component: T8K17_21025; dihydrolipoyl dehydrogenase: lpdA; pyruvate dehydrogenase E2 component (dihydrolipoyllysine-residue acetyltransferase): T8K17_18610.
  Pyruvate <=> L-Cysteine. L-Cysteine + H2O <=> Hydrogen sulfide + Pyruvate + Ammonia (R00782, EC 4.4.1.1, 4.4.1.13). Catalysed by cystathionine gamma-lyase: T8K17_09625; cysteine-S-conjugate beta-lyase: metC; cysteine-S-conjugate beta-lyase: T8K17_09800.
  L-Cystine <=> Thiocysteine. L-Cystine + H2O <=> Pyruvate + Ammonia + Thiocysteine (R02408, EC 4.4.1.1, 4.4.1.13). Catalysed by cystathionine gamma-lyase: T8K17_09625; cysteine-S-conjugate beta-lyase: metC; cysteine-S-conjugate beta-lyase: T8K17_09800.
  L-Cysteate <=> 3-Sulfopyruvate. L-Cysteate + 2-Oxoglutarate <=> 3-Sulfopyruvate + L-Glutamate (R02433, EC 2.6.1.1). Catalysed by aspartate aminotransferase: T8K17_11640.
  Pyruvate <=> D-Alanine. D-Alanine + 2-Oxoglutarate <=> Pyruvate + D-Glutamate (R01148, EC 2.6.1.21). Catalysed by D-alanine transaminase: dat.
  D-Alanine <=> D-Alanyl-D-alanine. ATP + 2 D-Alanine <=> ADP + Orthophosphate + D-Alanyl-D-alanine (R01150, EC 6.3.2.4). Catalysed by D-alanine-D-alanine ligase: T8K17_12985.
  Pyruvate <=> D-Alanine. D-Amino acid + Pyruvate <=> 2-Oxo acid + D-Alanine (R01344, EC 2.6.1.21). Catalysed by D-alanine transaminase: dat.
  Pyruvate <=> Mercaptopyruvate. Mercaptopyruvate + Thioredoxin <=> Hydrogen sulfide + Pyruvate + Thioredoxin disulfide (R03105, EC 2.8.1.2). Catalysed by thiosulfate/3-mercaptopyruvate sulfurtransferase: T8K17_02185, sseA (T8K17_17760).
  L-Cysteine <=> D-Cysteine (R00903, EC 5.1.1.10). Catalysed by amino-acid racemase: T8K17_21950.
  3-Sulfinylpyruvate <=> 3-Sulfino-L-alanine. 3-Sulfino-L-alanine + 2-Oxoglutarate <=> 3-Sulfinylpyruvate + L-Glutamate (R02619, EC 2.6.1.1). Catalysed by aspartate aminotransferase: T8K17_11640.
  L-Cysteine + [Enzyme]-cysteine <=> [Enzyme]-S-sulfanylcysteine. [Enzyme]-cysteine + L-Cysteine <=> [Enzyme]-S-sulfanylcysteine + L-Alanine (R07460, EC 2.8.1.7). Catalysed by cysteine desulfurase: T8K17_12670.
  Taurine <=> Sulfoacetaldehyde. Taurine + Pyruvate <=> Sulfoacetaldehyde + L-Alanine (R05652, EC 2.6.1.77). Catalysed by taurine-pyruvate aminotransferase: T8K17_15510.
  Mercaptopyruvate <=> L-Cysteine. L-Cysteine + 2-Oxoglutarate <=> Mercaptopyruvate + Glutamate (R00896, EC 2.6.1.1). Catalysed by aspartate aminotransferase: T8K17_11640.
  Phosphoenolpyruvate <=> Pyruvate. Nucleoside triphosphate + Pyruvate <=> NDP + Phosphoenolpyruvate (R02320, EC 2.7.1.40). Catalysed by pyruvate kinase: pyk.
  Glycine + Glyoxylate <=> D-erythro-3-Hydroxyaspartate. D-erythro-3-Hydroxyaspartate <=> Glycine + Glyoxylate (R09718, EC 4.1.3.41). Catalysed by 3-hydroxy-D-aspartate aldolase: T8K17_02005.
  Glycine <=> N,N-Dimethylglycine. 2 S-Adenosyl-L-methionine + Glycine <=> 2 S-Adenosyl-L-homocysteine + N,N-Dimethylglycine (R10060, EC 2.1.1.156). Catalysed by glycine/sarcosine/dimethylglycine N-methyltransferase: T8K17_03145.
  Glyoxylate <=> Glycolate. Glycolate + NAD+ <=> Glyoxylate + NADH + H+ (R00717, EC 1.1.1.26). Catalysed by glyoxylate reductase: T8K17_03595.
  2-Oxoglutarate <=> Succinyl-CoA. 2-Oxoglutarate + CoA + NAD+ <=> Succinyl-CoA + CO2 + NADH + H+ (R08549, EC 1.2.1.105). Catalysed by 2-oxoglutarate dehydrogenase E1 component: T8K17_04640, T8K17_24390; dihydrolipoyl dehydrogenase: lpdA; 2-oxoglutarate dehydrogenase E2 component (dihydrolipoamide succinyltransferase): odhB.
  D-Glutamate <=> D-Glutamine. D-Glutamine + H2O <=> D-Glutamate + Ammonia (R01579, EC 3.5.1.2). Catalysed by phosphoribosylformylglycinamidine synthase subunit PurQ / glutaminase: purQ.
  L-Glutamine <=> D-Glutamine (R00579, EC 5.1.1.10). Catalysed by amino-acid racemase: T8K17_21950.
  (3S)-Citramalyl-CoA <=> Itaconyl-CoA. (3S)-Citramalyl-CoA <=> Itaconyl-CoA + H2O (R02491, EC 4.2.1.56). Catalysed by itaconyl-CoA hydratase: T8K17_02695.
  (3S)-Citramalyl-CoA <=> (S)-2-Methylmalate. Succinyl-CoA + (S)-2-Methylmalate <=> Succinate + (3S)-Citramalyl-CoA (R03154, EC 2.8.3.22). Catalysed by itaconate CoA-transferase: T8K17_07195.
  Succinate semialdehyde <=> 2,4-Dihydroxyhept-2-enedioate. Succinate semialdehyde + Pyruvate <=> 2,4-Dihydroxyhept-2-enedioate (R01647, EC 4.1.2.52). Catalysed by 4-hydroxy-2-oxoheptanedioate aldolase: T8K17_05595, T8K17_19105.
  4-Hydroxybutanoic acid <=> Succinate semialdehyde. 4-Hydroxybutanoic acid + NAD+ <=> Succinate semialdehyde + NADH + H+ (R01644, EC 1.1.1.61). Catalysed by 4-hydroxybutyrate dehydrogenase / sulfolactaldehyde 3-reductase: T8K17_22495.
  2-Methylpropanoyl-CoA <=> 2-Methylprop-2-enoyl-CoA. 2-Methylpropanoyl-CoA + Acceptor <=> 2-Methylprop-2-enoyl-CoA + Reduced acceptor (R02661, EC 1.3.8.7). Catalysed by acyl-CoA dehydrogenase: T8K17_01010, T8K17_07190, T8K17_07390, T8K17_16780, T8K17_20000.
  2-Methylprop-2-enoyl-CoA <=> (S)-3-Hydroxyisobutyryl-CoA. 2-Methylprop-2-enoyl-CoA + H2O <=> (S)-3-Hydroxyisobutyryl-CoA (R04224, EC 4.2.1.17). Catalysed by enoyl-CoA hydratase: T8K17_04230.
  (S)-3-Hydroxyisobutyrate <=> (S)-Methylmalonate semialdehyde. (S)-3-Hydroxyisobutyrate + NAD+ <=> (S)-Methylmalonate semialdehyde + NADH + H+ (R05066, EC 1.1.1.31). Catalysed by 3-hydroxyisobutyrate dehydrogenase: T8K17_16005, mmsB (T8K17_16480).
  (S)-Methylmalonate semialdehyde <=> Methylmalonate. (S)-Methylmalonate semialdehyde + NAD+ + H2O <=> Methylmalonate + NADH + H+ (R03869, EC 1.2.1.3). Catalysed by aldehyde dehydrogenase (NAD+): T8K17_07250, T8K17_17595.
  (S)-Methylmalonate semialdehyde <=> L-3-Aminoisobutanoate. L-Alanine + (S)-Methylmalonate semialdehyde <=> Pyruvate + L-3-Aminoisobutanoate (R04187, EC 2.6.1.18). Catalysed by beta-alanine--pyruvate transaminase: T8K17_21730.
  2-Methylpropanoyl-CoA <=> [Dihydrolipoyllysine-residue (2-methylpropanoyl)transferase] S-(2-methylpropanoyl)dihydrolipoyllysine. 2-Methylpropanoyl-CoA + Enzyme N6-(dihydrolipoyl)lysine <=> CoA + [Dihydrolipoyllysine-residue (2-methylpropanoyl)transferase] S-(2-methylpropanoyl)dihydrolipoyllysine (R02662, EC 2.3.1.168). Catalysed by 2-oxoisovalerate dehydrogenase E2 component (dihydrolipoyl transacylase): T8K17_21080.
  Phosphatidylcholine <=> Phosphatidate. Phosphatidylcholine + H2O <=> Phosphatidate + Choline (R01310, EC 3.1.4.4). Catalysed by phospholipase D1/2: T8K17_16135.
  Phenylpyruvate <=> 2-Hydroxyphenylacetate. Phenylpyruvate + Oxygen <=> 2-Hydroxyphenylacetate + CO2 (R01372, EC 1.13.11.27). Catalysed by 4-hydroxyphenylpyruvate dioxygenase: hppD.
  D-Phenylalanine <=> Phenylpyruvate. D-Phenylalanine + 2-Oxoglutarate <=> Phenylpyruvate + D-Glutamate (R01582, EC 2.6.1.21). Catalysed by D-alanine transaminase: dat.
  2-Phenylacetamide <=> Phenylacetic acid. 2-Phenylacetamide + H2O <=> Phenylacetic acid + Ammonia (R02540, EC 3.5.1.4). Catalysed by amidase: T8K17_05795, T8K17_16770, T8K17_17055, T8K17_19260, T8K17_22485.
  Benzene-1,2,4-triol <=> 2-Maleylacetate. Benzene-1,2,4-triol + Oxygen <=> 2-Maleylacetate (R03891, EC 1.13.11.37). Catalysed by hydroxyquinol 1,2-dioxygenase: T8K17_03120.
  Benzene-1,2,4-triol <=> 3-Hydroxy-cis,cis-muconate. Benzene-1,2,4-triol + Oxygen <=> 3-Hydroxy-cis,cis-muconate (R04061, EC 1.13.11.37). Catalysed by hydroxyquinol 1,2-dioxygenase: T8K17_03120.
  3-Fumarylpyruvate <=> Fumarate + Pyruvate. 3-Fumarylpyruvate + H2O <=> Fumarate + Pyruvate (R01085, EC 3.7.1.20). Catalysed by fumarylpyruvate hydrolase: T8K17_04505.
  L-Phenylalanine <=> 2-Phenylacetamide. L-Phenylalanine + Oxygen <=> 2-Phenylacetamide + CO2 (R00698, EC 1.11.1.21). Catalysed by catalase-peroxidase: katG (T8K17_22380).
  L-Phenylalanine <=> Phenethylamine. L-Phenylalanine <=> Phenethylamine + CO2 (R00699, EC 4.1.1.28). Catalysed by aromatic-L-amino-acid/L-tryptophan decarboxylase: T8K17_17270.
  L-Phenylalanine <=> L-Tyrosine. Tetrahydrobiopterin + L-Phenylalanine + Oxygen <=> Dihydrobiopterin + L-Tyrosine + H2O (R01795, EC 1.14.16.1). Catalysed by phenylalanine-4-hydroxylase: phhA (T8K17_14455).
  Ferulate <=> Feruloyl-CoA. Ferulate + CoA + ATP <=> Feruloyl-CoA + Products of ATP breakdown (R05744, EC 6.2.1.34). Catalysed by trans-feruloyl-CoA synthase: T8K17_04020.
  4-Coumaryl alcohol <=> p-Hydroxyphenyl lignin (R04007, EC 1.11.1.21). Catalysed by catalase-peroxidase: katG.
  Coniferyl alcohol <=> Guaiacyl lignin (R02596, EC 1.11.1.21). Catalysed by catalase-peroxidase: katG.
  Sinapyl alcohol <=> Syringyl lignin (R03919, EC 1.11.1.21). Catalysed by catalase-peroxidase: katG.
  Itaconate <=> Itaconyl-CoA. ATP + Itaconate + CoA <=> ADP + Orthophosphate + Itaconyl-CoA (R02404, EC 6.2.1.5). Catalysed by succinyl-CoA synthetase alpha subunit: sucD; succinyl-CoA synthetase beta subunit: sucC.
  Itaconate <=> Itaconyl-CoA. Succinyl-CoA + Itaconate <=> Succinate + Itaconyl-CoA (R02407, EC 2.8.3.-). Catalysed by itaconate CoA-transferase: T8K17_07195.
  D-Fructose 6-phosphate <=> D-Fructose 1,6-bisphosphate. Diphosphate + D-Fructose 6-phosphate <=> Orthophosphate + D-Fructose 1,6-bisphosphate (R00764, EC 2.7.1.90). Catalysed by ATP-dependent phosphofructokinase / diphosphate-dependent phosphofructokinase: T8K17_10915.
  GTP <=> GMP. GTP + H2O <=> GMP + Diphosphate (R00426, EC 3.6.1.9). Catalysed by nucleoside triphosphate diphosphatase: mazG.
  GTP <=> Guanosine 3'-diphosphate 5'-triphosphate. ATP + GTP <=> AMP + Guanosine 3'-diphosphate 5'-triphosphate (R00429, EC 2.7.6.5). Catalysed by GTP diphosphokinase / guanosine-3',5'-bis(diphosphate) 3'-diphosphatase: T8K17_17510.
  Guanosine 3'-diphosphate 5'-triphosphate <=> Guanosine 3',5'-bis(diphosphate). Guanosine 3'-diphosphate 5'-triphosphate + H2O <=> Guanosine 3',5'-bis(diphosphate) + Orthophosphate (R03409, EC 3.6.1.11, 3.6.1.40). Catalysed by exopolyphosphatase / guanosine-5'-triphosphate,3'-diphosphate pyrophosphatase: T8K17_16050, T8K17_20465.
  Guanosine 3',5'-bis(diphosphate) <=> GDP. Guanosine 3',5'-bis(diphosphate) + H2O <=> GDP + Diphosphate (R00336, EC 3.1.7.2). Catalysed by GTP diphosphokinase / guanosine-3',5'-bis(diphosphate) 3'-diphosphatase: T8K17_17510.
  GDP <=> GTP. GTP + Pyruvate <=> GDP + Phosphoenolpyruvate (R00430, EC 2.7.1.40). Catalysed by pyruvate kinase: pyk.
  GTP <=> 3',5'-Cyclic GMP. GTP <=> 3',5'-Cyclic GMP + Diphosphate (R00434, EC 4.6.1.1). Catalysed by adenylate cyclase: T8K17_05425, T8K17_08320, T8K17_09840, T8K17_18990, T8K17_23655, T8K17_24095, T8K17_25310, T8K17_25915.
  Guanine <=> GMP. GMP + Diphosphate <=> Guanine + 5-Phospho-alpha-D-ribose 1-diphosphate (R01229, EC 2.4.2.22). Catalysed by xanthine phosphoribosyltransferase: gpt (T8K17_01310).
  Xanthine <=> Xanthosine 5'-phosphate. Xanthosine 5'-phosphate + Diphosphate <=> Xanthine + 5-Phospho-alpha-D-ribose 1-diphosphate (R02142, EC 2.4.2.22). Catalysed by xanthine phosphoribosyltransferase: gpt.
  Xanthosine 5'-phosphate <=> Xanthosine. Xanthosine 5'-phosphate + H2O <=> Xanthosine + Orthophosphate (R02719, EC 3.1.3.5). Catalysed by 5'-nucleotidase: T8K17_03115; 5'/3'-nucleotidase: surE.
  Xanthosine <=> Xanthine. Xanthosine + Orthophosphate <=> Xanthine + alpha-D-Ribose 1-phosphate (R02297, EC 2.4.2.1). Catalysed by purine-nucleoside phosphorylase: T8K17_03325.
  dGTP <=> dGMP. dGTP + H2O <=> dGMP + Diphosphate (R01855, EC 3.6.1.-). Catalysed by XTP/dITP diphosphohydrolase: rdgB (T8K17_05200).
  dGTP <=> Deoxyguanosine. dGTP + H2O <=> Deoxyguanosine + Triphosphate (R01856, EC 3.1.5.1). Catalysed by dGTPase: T8K17_03305.
  Deoxyguanosine <=> dGMP. dGMP + H2O <=> Deoxyguanosine + Orthophosphate (R01968, EC 3.1.3.5, 3.1.3.89). Catalysed by 5'-nucleotidase: T8K17_03115; 5'/3'-nucleotidase: surE; 5'-nucleotidase: T8K17_13460.
  Deoxyguanosine <=> Guanine. Deoxyguanosine + Orthophosphate <=> Guanine + 2-Deoxy-D-ribose 1-phosphate (R01969, EC 2.4.2.1). Catalysed by purine-nucleoside phosphorylase: T8K17_03325.
  Dihydrofolate <=> Folate. Dihydrofolate + NAD+ <=> Folate + NADH + H+ (R02235, EC 1.5.1.3). Catalysed by dihydrofolate reductase: T8K17_00630.
  Folate <=> Tetrahydrofolate. Tetrahydrofolate + 2 NAD+ <=> Folate + 2 NADH + 2 H+ (R00937, EC 1.5.1.3). Catalysed by dihydrofolate reductase: T8K17_00630.
  Folinic acid <=> 5,10-Methenyltetrahydrofolate. ATP + Folinic acid + H+ <=> ADP + Orthophosphate + 5,10-Methenyltetrahydrofolate (R02301, EC 6.3.3.2). Catalysed by 5-formyltetrahydrofolate cyclo-ligase: T8K17_02415, T8K17_12310.
  Tetrahydrofolate <=> 10-Formyltetrahydrofolate. L-Methionyl-tRNA + 10-Formyltetrahydrofolate <=> Tetrahydrofolate + N-Formylmethionyl-tRNA (R03940, EC 2.1.2.9). Catalysed by methionyl-tRNA formyltransferase: fmt (T8K17_02970).
  Tetrahydrofolate <=> 5,10-Methenyltetrahydrofolate. 5'-Phosphoribosylglycinamide + 5,10-Methenyltetrahydrofolate + H2O <=> 5'-Phosphoribosyl-N-formylglycinamide + Tetrahydrofolate (R04326, EC 2.1.2.2). Catalysed by phosphoribosylglycinamide formyltransferase 1: T8K17_19175, purN.
  Folate <=> Tetrahydrofolate. Tetrahydrofolate + 2 NADP+ <=> Folate + 2 NADPH + 2 H+ (R00940, EC 1.5.1.3). Catalysed by dihydrofolate reductase: T8K17_00630.
  Dihydrofolate <=> Folate. Dihydrofolate + NADP+ <=> Folate + NADPH + H+ (R02236, EC 1.5.1.3). Catalysed by dihydrofolate reductase: T8K17_00630.
  L-Methionine <=> Methanethiol. O-Acetyl-L-homoserine + Methanethiol <=> L-Methionine + Acetate (R00651, EC 2.5.1.49). Catalysed by O-acetylhomoserine (thiol)-lyase: T8K17_08175, T8K17_09340, T8K17_19255.
  Thiosulfate <=> Sulfite. Thiosulfate + Cyanide ion <=> Sulfite + Thiocyanate (R01931, EC 2.8.1.1). Catalysed by thiosulfate/3-mercaptopyruvate sulfurtransferase: T8K17_02185, sseA.
  AMP <=> Adenine. AMP + H2O <=> Adenine + D-Ribose 5-phosphate (R00182, EC 3.2.2.4). Catalysed by AMP nucleosidase: T8K17_20290.
  Adenosine <=> Adenine. Adenosine + Orthophosphate <=> Adenine + alpha-D-Ribose 1-phosphate (R01561, EC 2.4.2.1). Catalysed by purine-nucleoside phosphorylase: T8K17_03325; purine-nucleoside/S-methyl-5'-thioadenosine phosphorylase / adenosine deaminase: pgeF.
  AMP <=> Adenine. AMP + Diphosphate <=> Adenine + 5-Phospho-alpha-D-ribose 1-diphosphate (R00190, EC 2.4.2.7). Catalysed by adenine phosphoribosyltransferase: T8K17_00760.
  ATP <=> AMP. ATP + H2O <=> AMP + Diphosphate (R00087, EC 3.6.1.9). Catalysed by nucleoside triphosphate diphosphatase: mazG.
  ATP <=> 3',5'-Cyclic AMP. ATP <=> 3',5'-Cyclic AMP + Diphosphate (R00089, EC 4.6.1.1). Catalysed by adenylate cyclase: T8K17_05425, T8K17_08320, T8K17_09840, T8K17_18990, T8K17_23655, T8K17_24095, T8K17_25310, T8K17_25915.
  3',5'-Cyclic AMP <=> AMP. 3',5'-Cyclic AMP + H2O <=> AMP (R00191, EC 3.1.4.53). Catalysed by 3',5'-cyclic-AMP phosphodiesterase: T8K17_02490, T8K17_16825.
  dATP <=> dADP. dATP + Pyruvate <=> dADP + Phosphoenolpyruvate (R01138, EC 2.7.1.40). Catalysed by pyruvate kinase: pyk.
  dADP <=> dAMP. ATP + dAMP <=> ADP + dADP (R01547, EC 2.7.4.3). Catalysed by adenylate kinase: T8K17_24700.
  dAMP <=> Deoxyadenosine. dAMP + H2O <=> Deoxyadenosine + Orthophosphate (R02088, EC 3.1.3.5, 3.1.3.89). Catalysed by 5'-nucleotidase: T8K17_03115; 5'/3'-nucleotidase: surE; 5'-nucleotidase: T8K17_13460.
  Deoxyadenosine <=> Adenine. Deoxyadenosine + Orthophosphate <=> Adenine + 2-Deoxy-D-ribose 1-phosphate (R02557, EC 2.4.2.1). Catalysed by purine-nucleoside phosphorylase: T8K17_03325.
  Sulfite <=> Sulfate. Sulfite + Quinone + H2O <=> Sulfate + Hydroquinone (R11487, EC 1.8.5.6). Catalysed by sulfite dehydrogenase (quinone) subunit SoeA: T8K17_12480; sulfite dehydrogenase (quinone) subunit SoeB: T8K17_12475; sulfite dehydrogenase (quinone) subunit SoeC: T8K17_12470.
  Cob(I)yrinate a,c diamide <=> Adenosyl cobyrinate a,c diamide. Cob(I)yrinate a,c diamide + ATP <=> Adenosyl cobyrinate a,c diamide + Triphosphate (R05220, EC 2.5.1.17). Catalysed by cob(I)alamin adenosyltransferase: T8K17_06190; cob(I)alamin adenosyltransferase: cobO.
  Phytyl diphosphate <=> Geranylgeranyl diphosphate. Geranylgeranyl diphosphate + 3 H+ + 3 NADPH <=> Phytyl diphosphate + 3 NADP+ (R02063, EC 1.3.1.83). Catalysed by geranylgeranyl diphosphate/geranylgeranyl-bacteriochlorophyllide a reductase: T8K17_11905.
  1-(5'-Phosphoribosyl)-5-amino-4-imidazolecarboxamide <=> 5-Amino-4-imidazolecarboxyamide. 1-(5'-Phosphoribosyl)-5-amino-4-imidazolecarboxamide + Diphosphate <=> 5-Amino-4-imidazolecarboxyamide + 5-Phospho-alpha-D-ribose 1-diphosphate (R04378, EC 2.4.2.7). Catalysed by adenine phosphoribosyltransferase: T8K17_00760.
  Hypoxanthine <=> Deoxyinosine. Deoxyinosine + Orthophosphate <=> Hypoxanthine + 2-Deoxy-D-ribose 1-phosphate (R02748, EC 2.4.2.1). Catalysed by purine-nucleoside phosphorylase: T8K17_03325.
  all-trans-Neurosporene <=> Chloroxanthin. all-trans-Neurosporene + H2O <=> Chloroxanthin (R07532, EC 4.2.1.131). Catalysed by carotenoid 1,2-hydratase: T8K17_11740.
  Chloroxanthin <=> 3,4-Dihydrospheroidene. Chloroxanthin + S-Adenosyl-L-methionine <=> 3,4-Dihydrospheroidene + S-Adenosyl-L-homocysteine (R07533, EC 2.1.1.210). Catalysed by demethylspheroidene O-methyltransferase: T8K17_11755.
  Chloroxanthin <=> Demethylspheroidene (R07534, EC 1.3.99.27). Catalysed by 1-hydroxycarotenoid 3,4-desaturase: crtI.
  Demethylspheroidene <=> Spheroidene. Demethylspheroidene + S-Adenosyl-L-methionine <=> Spheroidene + S-Adenosyl-L-homocysteine (R07535, EC 2.1.1.210). Catalysed by demethylspheroidene O-methyltransferase: T8K17_11755.
  Spheroidene <=> Hydroxyspheroidene. Spheroidene + H2O <=> Hydroxyspheroidene (R07536, EC 4.2.1.131). Catalysed by carotenoid 1,2-hydratase: T8K17_11740.
  Spheroidenone <=> Hydroxyspheroidenone. Spheroidenone + H2O <=> Hydroxyspheroidenone (R07539, EC 4.2.1.131). Catalysed by carotenoid 1,2-hydratase: T8K17_11740.
  Dimethylallyl diphosphate <=> tRNA containing 6-isopentenyladenosine. Dimethylallyl diphosphate + tRNA adenine <=> Diphosphate + tRNA containing 6-isopentenyladenosine (R01122, EC 2.5.1.75). Catalysed by tRNA dimethylallyltransferase: miaA (T8K17_00590).
  3-Methyl-2-oxobutanoic acid <=> [Dihydrolipoyllysine-residue (2-methylpropanoyl)transferase] S-(2-methylpropanoyl)dihydrolipoyllysine. 3-Methyl-2-oxobutanoic acid + Enzyme N6-(lipoyl)lysine <=> [Dihydrolipoyllysine-residue (2-methylpropanoyl)transferase] S-(2-methylpropanoyl)dihydrolipoyllysine + CO2 (R01701, EC 1.2.4.4). Catalysed by 2-oxoisovalerate dehydrogenase E1 component subunit alpha: T8K17_21090; 2-oxoisovalerate dehydrogenase E1 component subunit beta: T8K17_21085.
  2-Oxobutanoate <=> 2-(alpha-Hydroxypropyl)thiamine diphosphate. 2-Oxobutanoate + Thiamin diphosphate <=> 2-(alpha-Hydroxypropyl)thiamine diphosphate + CO2 (R10996, EC 1.2.4.4). Catalysed by 2-oxoisovalerate dehydrogenase E1 component subunit alpha: T8K17_21090; 2-oxoisovalerate dehydrogenase E1 component subunit beta: T8K17_21085.
  2-(alpha-Hydroxypropyl)thiamine diphosphate <=> Enzyme N6-(S-propyldihydrolipoyl)lysine. 2-(alpha-Hydroxypropyl)thiamine diphosphate + Enzyme N6-(lipoyl)lysine <=> Enzyme N6-(S-propyldihydrolipoyl)lysine + Thiamin diphosphate (R10997, EC 1.2.4.4). Catalysed by 2-oxoisovalerate dehydrogenase E1 component subunit alpha: T8K17_21090; 2-oxoisovalerate dehydrogenase E1 component subunit beta: T8K17_21085.
  (S)-3-Methyl-2-oxopentanoic acid <=> [Dihydrolipoyllysine-residue (2-methylpropanoyl)transferase] S-(2-methylbutanoyl)dihydrolipoyllysine. (S)-3-Methyl-2-oxopentanoic acid + Enzyme N6-(lipoyl)lysine <=> [Dihydrolipoyllysine-residue (2-methylpropanoyl)transferase] S-(2-methylbutanoyl)dihydrolipoyllysine + CO2 (R04225, EC 1.2.4.4). Catalysed by 2-oxoisovalerate dehydrogenase E1 component subunit alpha: T8K17_21090; 2-oxoisovalerate dehydrogenase E1 component subunit beta: T8K17_21085.
  (S)-2-Methylbutanoyl-CoA <=> [Dihydrolipoyllysine-residue (2-methylpropanoyl)transferase] S-(2-methylbutanoyl)dihydrolipoyllysine. (S)-2-Methylbutanoyl-CoA + Enzyme N6-(dihydrolipoyl)lysine <=> CoA + [Dihydrolipoyllysine-residue (2-methylpropanoyl)transferase] S-(2-methylbutanoyl)dihydrolipoyllysine (R03174, EC 2.3.1.168). Catalysed by 2-oxoisovalerate dehydrogenase E2 component (dihydrolipoyl transacylase): T8K17_21080.
  D-Fructose <=> D-Fructose 6-phosphate. ATP + D-Fructose <=> ADP + D-Fructose 6-phosphate (R00760, EC 2.7.1.4). Catalysed by fructokinase: T8K17_20435.
  D-Fructose 1-phosphate <=> Glycerone phosphate. D-Fructose 1-phosphate <=> Glycerone phosphate + D-Glyceraldehyde (R02568, EC 4.1.2.13). Catalysed by fructose-bisphosphate aldolase, class I: T8K17_12280.
  D-Mannose <=> D-Mannose 6-phosphate. Protein N(pi)-phospho-L-histidine + D-Mannose <=> Protein histidine + D-Mannose 6-phosphate (R02630, EC 2.7.1.191). Catalysed by mannose PTS system EIIA component: T8K17_07585.
  alpha-D-Glucose <=> beta-D-Glucose (R01602, EC 5.1.3.3). Catalysed by aldose 1-epimerase: T8K17_19215.
  beta-D-Glucose <=> beta-D-Glucose 6-phosphate. ATP + beta-D-Glucose <=> ADP + beta-D-Glucose 6-phosphate (R01600, EC 2.7.1.2). Catalysed by glucokinase: glk.
  CTP <=> CMP. CTP + H2O <=> CMP + Diphosphate (R00515, EC 3.6.1.9). Catalysed by nucleoside triphosphate diphosphatase: mazG.
  CMP <=> Cytidine. CMP + H2O <=> Cytidine + Orthophosphate (R00511, EC 3.1.3.5). Catalysed by 5'-nucleotidase: T8K17_03115; 5'/3'-nucleotidase: surE.
  Cytidine <=> Uridine. Cytidine + H2O <=> Uridine + Ammonia (R01878, EC 3.5.4.5). Catalysed by cytidine deaminase: T8K17_10315.
  Uracil <=> Cytosine. Cytosine + H2O <=> Uracil + Ammonia (R00974, EC 3.5.4.1). Catalysed by cytosine/creatinine deaminase: T8K17_21285.
  CDP <=> CMP. ATP + CMP <=> ADP + CDP (R00512, EC 2.7.4.25). Catalysed by CMP/dCMP kinase: cmk (T8K17_11150).
  dCTP <=> dUTP. dCTP + H2O <=> dUTP + Ammonia (R02325, EC 3.5.4.13). Catalysed by dCTP deaminase: T8K17_17320.
  dUDP <=> dUMP. ATP + dUMP <=> ADP + dUDP (R02098, EC 2.7.4.9). Catalysed by dTMP kinase: tmk.
  dUMP <=> dCMP. dCMP + H2O <=> dUMP + Ammonia (R01663, EC 3.5.4.12). Catalysed by dCMP deaminase: T8K17_11405.
  (S)-5-Amino-3-oxohexanoic acid <=> L-3-Aminobutyryl-CoA. (S)-5-Amino-3-oxohexanoic acid + Acetyl-CoA <=> L-3-Aminobutyryl-CoA + Acetoacetate (R10564, EC 2.3.1.247). Catalysed by 3-keto-5-aminohexanoate cleavage enzyme: T8K17_02850.
  D-Lysine <=> 6-Amino-2-oxohexanoate. D-Lysine + 2-Oxo acid <=> 6-Amino-2-oxohexanoate + D-Amino acid (R02851, EC 2.6.1.21). Catalysed by D-alanine transaminase: dat.
  L-Serine <=> D-Serine (R00589, EC 5.1.1.10). Catalysed by amino-acid racemase: T8K17_21950.
  L-Serine <=> Dehydroalanine. L-Serine <=> Dehydroalanine + H2O (R00590, EC 4.3.1.17). Catalysed by L-serine dehydratase: T8K17_22000.
  L-Serine <=> L-Cysteine. L-Serine + Hydrogen sulfide <=> L-Cysteine + H2O (R00891, EC 4.2.1.22). Catalysed by cystathionine beta-synthase: T8K17_09620.
  L-Serine <=> 5,10-Methylenetetrahydromethanopterin. L-Serine + 5,6,7,8-Tetrahydromethanopterin <=> 5,10-Methylenetetrahydromethanopterin + Glycine + H2O (R09099, EC 2.1.2.1). Catalysed by glycine hydroxymethyltransferase: T8K17_04150, glyA.
  N-Acetyl-D-glucosamine <=> N-Acetyl-alpha-D-glucosamine 1-phosphate. N-Acetyl-D-glucosamine + ATP <=> N-Acetyl-alpha-D-glucosamine 1-phosphate + ADP (R08968, EC 2.7.1.162, 2.7.1.-). Catalysed by N-acetylmuramate 1-kinase: T8K17_09260.
  Chitobiose <=> N-Acetyl-D-glucosamine. Chitobiose + H2O <=> 2 N-Acetyl-D-glucosamine (R00022, EC 3.2.1.52). Catalysed by beta-N-acetylhexosaminidase: nagZ (T8K17_17210).
  Uroporphyrinogen I <=> Coproporphyrinogen I. Uroporphyrinogen I <=> Coproporphyrinogen I + 4 CO2 (R04972, EC 4.1.1.37). Catalysed by uroporphyrinogen decarboxylase: hemE.
  Protoporphyrin <=> Magnesium protoporphyrin. ATP + Protoporphyrin + Magnesium cation + H2O <=> ADP + Orthophosphate + Magnesium protoporphyrin + 2 H+ (R03877, EC 6.6.1.1). Catalysed by magnesium chelatase subunit H: T8K17_11865; magnesium chelatase subunit D: T8K17_11710; magnesium chelatase subunit I: bchI (T8K17_11705).
  Magnesium protoporphyrin <=> Magnesium protoporphyrin monomethyl ester. S-Adenosyl-L-methionine + Magnesium protoporphyrin <=> S-Adenosyl-L-homocysteine + Magnesium protoporphyrin monomethyl ester (R04237, EC 2.1.1.11). Catalysed by magnesium-protoporphyrin O-methyltransferase: bchM (T8K17_11855).
  Links NADPH + Magnesium protoporphyrin monomethyl ester and NADP+ + Divinylprotochlorophyllide. Magnesium protoporphyrin monomethyl ester + 3 NADPH + 3 H+ + 3 Oxygen <=> Divinylprotochlorophyllide + 3 NADP+ + 5 H2O (R10068, EC 1.14.13.81). Catalysed by magnesium-protoporphyrin IX monomethyl ester (oxidative) cyclase: acsF (T8K17_11825).
  Chlorophyllide <=> Chlorophyll a. Chlorophyllide + Phytyl diphosphate <=> Chlorophyll a + Diphosphate (R06284, EC 2.5.1.62). Catalysed by chlorophyll/bacteriochlorophyll a synthase: chlG (T8K17_11895).
